KBase model GCF_000026125.1: genome-scale metabolic model of Herminiimonas arsenicoxydans

The model has 1061 reactions, 988 metabolites and 722 genes. Metabolites by compartment: cytosol 911, extracellular space 77.
The model file names no subsystems; reactions are grouped by the subsystem or pathway that their identifiers have in BiGG, VMH, KEGG or MetaCyc, so a group may be only a fragment of its pathway.

Subsystems (reactions, genes):
- Reactions with no subsystem: 206, 177
- Exchange and demand reactions: 79, 0
- Glycerophospholipid metabolism: 62, 14
- Purine metabolism: 48, 36
- Transport: 45, 43
- Pyrimidine metabolism: 34, 34
- Porphyrin and chlorophyll metabolism: 29, 24
- Fatty acid biosynthesis: 29, 9
- Transport, Inner Membrane: 28, 38
- Phenylalanine, tyrosine and tryptophan biosynthesis: 19, 16
- Oxidative Phosphorylation: 18, 31
- Lipopolysaccharide biosynthesis: 18, 11
- Glyoxylate and dicarboxylate metabolism: 18, 21
- Fatty acid elongation: 17, 4
- Arginine and proline metabolism: 17, 13
- Glycine, serine and threonine metabolism: 17, 19
- Folate biosynthesis: 15, 10
- Glycolysis / Gluconeogenesis: 15, 17
- Cysteine and methionine metabolism: 14, 13
- Ubiquinone and other terpenoid-quinone biosynthesis: 14, 9
- Citrate cycle (TCA cycle): 12, 11
- Terpenoid backbone biosynthesis: 12, 8
- Alanine, aspartate and glutamate metabolism: 12, 12
- Pantothenate and CoA biosynthesis: 11, 9
- Nicotinate and nicotinamide metabolism: 11, 11
- Histidine metabolism: 10, 12
- Propanoate metabolism: 10, 8
- Lysine biosynthesis: 10, 7
- Lipopolysaccharide Biosynthesis / Recycling: 10, 0
- Valine, leucine and isoleucine degradation: 9, 7
- Riboflavin metabolism: 9, 7
- Amino sugar and nucleotide sugar metabolism: 9, 10
- Valine, leucine and isoleucine biosynthesis: 9, 10
- Vitamin B6 metabolism: 8, 7
- Inorganic Ion Transport and Metabolism: 8, 27
- Pentose phosphate pathway: 8, 8
- Peptidoglycan biosynthesis: 7, 4
- One carbon pool by folate: 7, 5
- Pyruvate metabolism: 7, 8
- Nitrogen metabolism: 6, 8
- Glutathione metabolism: 5, 10
- Cofactor and Prosthetic Group Biosynthesis: 5, 8
- Streptomycin biosynthesis: 5, 7
- beta-Alanine metabolism: 5, 6
- Thiamine metabolism: 5, 5
- Fructose and mannose metabolism: 4, 4
- Carotenoid biosynthesis: 3, 1
- Fatty Acid Degradation: 3, 4
- Methane metabolism: 3, 2
- Sulfur metabolism: 3, 2
- D-Alanine metabolism: 3, 2
- D-Glutamine and D-glutamate metabolism: 3, 3
- Phenylalanine metabolism: 3, 5
- Biotin metabolism: 3, 3
- Synthesis and degradation of ketone bodies: 3, 4
- Alternate Carbon Metabolism: 3, 3
- Lysine degradation: 2, 1
- glycerol-3-phosphate to cytochrome bo oxidase electron transfer: 2, 1
- Taurine and hypotaurine metabolism: 2, 2
- Transport, Vacuolar: 2, 1
- Inositol phosphate metabolism: 2, 1
- Carbon fixation in photosynthetic organisms: 2, 2
- Pentose and glucuronate interconversions: 2, 2
- superpathway of chorismate metabolism: 2, 2
- Citric Acid Cycle: 2, 7
- adenosylcobalamin biosynthesis II (aerobic): 2, 2
- Butanoate metabolism: 2, 2
- Transport, extracellular: 2, 2
- aerobic respiration I (cytochrome c): 2, 9
- Glycerolipid metabolism: 2, 3
- long-chain fatty acid activation: 2, 1
- Valine, leucine, and isoleucine metabolism: 2, 1
- Benzoate degradation: 2, 3
- Lipid A-core biosynthesis (E. coli K-12): 2, 0
- Cysteine Metabolism: 1, 2
- superpathway of (Kdo)2-lipid A biosynthesis: 1, 1
- (aminomethyl)phosphonate degradation: 1, 1
- Purine and Pyrimidine Biosynthesis: 1, 1
- poly(ribitol phosphate) wall teichoic acid biosynthesis I (B. subtilis): 1, 1
- Cyanoamino acid metabolism: 1, 4
- Teichoic acid biosynthesis: 1, 1
- superpathway of phospholipid biosynthesis I (bacteria): 1, 2
- Peptidoglycan Metabolism: 1, 1
- superoxide radicals degradation: 1, 2
- Galactose metabolism: 1, 4
- Oxidoreduction of electron transfer metabolites: 1, 15
- rubber biosynthesis: 1, 1
- Alanine and Aspartate Metabolism: 1, 3
- formaldehyde oxidation II (glutathione-dependent): 1, 1
- ATP biosynthesis: 1, 6
- Starch and sucrose metabolism: 1, 1
- Tyrosine metabolism: 1, 1
- ophiobolin F biosynthesis: 1, 1
- Quinone Biosynthesis: 1, 1
- Selenocompound metabolism: 1, 1
- Carbon fixation pathways in prokaryotes: 1, 7
- superpathway of cytosolic glycolysis (plants), pyruvate dehydrogenase and TCA cycle: 1, 3
- Channel-type facilitator: 1, 2
- Carbohydrates and related molecules: 1, 1
- Nucleotide Metabolism: 1, 1
- arsenic detoxification (mammals): 1, 2
- Aminobenzoate degradation: 1, 1
- superpathway of histidine, purine, and pyrimidine biosynthesis: 1, 1
- Transport, Outer Membrane Porin: 1, 2
- Respiration: 1, 1
- superpathway of purine nucleotides de novo biosynthesis II: 1, 1
- pentose phosphate pathway (oxidative branch) I: 1, 1
- beta-alanine biosynthesis II: 1, 1
- Fatty acid activation: 1, 1
- L-lysine biosynthesis I: 1, 0
- Lipids: 1, 0
- Fatty acid synthesis: 1, 0
- L-leucine degradation I: 1, 0

Biomass reaction GramNegativeBiomass auto biomass: 35.5403 H2O + 40.1102 ATP + 0.00309647 NAD + 0.00309647 NADP + 0.00309647 CoA + 0.00309647 FAD + 0.00309647 Pyridoxal phosphate + 0.00309647 S-Adenosyl-L-methionine + 0.219088 L-Glutamate + 0.00309647 Heme + 0.00309647 Mn2+ + 0.50987 Glycine + 0.00309647 Zn2+ + 0.427934 L-Alanine + 0.135407 GTP + 0.285438 L-Lysine + 0.200831 L-Aspartate + 0.00309647 GSH + 0.00309647 Sulfate + 0.246697 L-Arginine + 0.0841036 CTP + 0.219088 L-Glutamine + 0.179456 L-Serine + 0.00309647 TPP + 0.00309647 Cu2+ + 0.127801 L-Methionine + 0.0908319 UTP + 0.00309647 Ca2+ + 0.0472019 L-Tryptophan + 0.154519 L-Phenylalanine + 0.120677 L-Tyrosine + 0.0761465 L-Cysteine + 0.00309647 Tetrahydrofolate + 0.00309647 Cl- + 0.375389 L-Leucine + 0.0146422 dATP + 0.00309647 Putrescine + 0.0792636 L-Histidine + 0.184355 L-Proline + 0.200831 L-Asparagine + 0.00309647 Co2+ + 0.352233 L-Valine + 0.211073 L-Threonine + 0.00309647 Calomide + 0.00309647 10-Formyltetrahydrofolate + 0.00309647 K+ + 0.00309647 Riboflavin + 0.0173977 dGTP + 0.00309647 Mg + 0.00309647 Spermidine + 0.241799 L-Isoleucine + 0.00309647 5-Methyltetrahydrofolate + 0.0173977 dCTP + 0.0146422 TTP + 0.00309647 Siroheme + 0.0250106 Bactoprenyl diphosphate + 0.00309647 Fe2+ + 0.00309647 fe3 + 0.00309647 ACP + 0.00309647 2-Demethylmenaquinone 8 + 0.0250106 core oligosaccharide lipid A + 0.00309647 Menaquinone 8 + 0.010648 phosphatidylethanolamine dioctadecanoyl + 0.010648 Phosphatidylglycerol dioctadecanoyl + 0.00309647 Ubiquinone-8 + 0.0250106 Peptidoglycan polymer (n subunits) + 0.010648 Diisoheptadecanoylphosphatidylethanolamine + 0.010648 Dianteisoheptadecanoylphosphatidylethanolamine + 0.010648 Diisoheptadecanoylphosphatidylglycerol + 0.010648 Dianteisoheptadecanoylphosphatidylglycerol + 0.010648 Stearoylcardiolipin (B. subtilis) + 0.010648 Isoheptadecanoylcardiolipin (B. subtilis) + 0.010648 Anteisoheptadecanoylcardiolipin (B. subtilis) + Protein biosynthesis + DNA replication + RNA transcription => 40 ADP + 39.9969 Phosphate + 0.484598 PPi + 40 H+ + 0.00309647 Dimethylbenzimidazole + 0.00309647 Cobinamide + Biomass + 0.00309647 apo-ACP + 0.0250106 Peptidoglycan polymer (n-1 subunits)